One subsystem of bin36.mdl (vicru93/Community-scale-metabolic-modelling-in-AD), a genome-scale metabolic model of an organism or community that the file does not name: 53 reactions and 69 genes.
The model file names no subsystems; reactions are grouped by the subsystem or pathway that their identifiers have in BiGG, VMH, KEGG or MetaCyc, so a group may be only a fragment of its pathway.

- H2O + XTP => PPi + 2 H+ + XMP in the cytosol. XTP pyrophosphohydrolase (EC 3.6.1.-, 3.6.1.19, 3.6.1.66), encoded by bin36_SPAdes_re-assembly_contigs.fa_assembly.RAST.CDS.1454. Rhea 28611, 28613; KEGG R02720; MetaNetX MNXR138659, MNXR102051.
- H2O + ATP + L-Glutamine + XMP => PPi + AMP + L-Glutamate + 3 H+ + GMP in the cytosol. Xanthosine-5'-phosphate:L-glutamine amido-ligase (AMP-forming) (EC 6.3.5.2), encoded by bin36_SPAdes_re-assembly_contigs.fa_assembly.RAST.CDS.300 or bin36_SPAdes_re-assembly_contigs.fa_assembly.RAST.CDS.300. Rhea 11681, 11683; KEGG R01231; MetaNetX MNXR138486, MNXR100384.
- H2O + GMP => Phosphate + Guanosine in the cytosol. Guanosine 5'-monophosphate phosphohydrolase (EC 3.1.3.5), encoded by (bin36_SPAdes_re-assembly_contigs.fa_assembly.RAST.CDS.987 and bin36_SPAdes_re-assembly_contigs.fa_assembly.RAST.CDS.1169 and bin36_SPAdes_re-assembly_contigs.fa_assembly.RAST.CDS.987_mRNA and bin36_SPAdes_re-assembly_contigs.fa_assembly.RAST.CDS.1169_mRNA) or (bin36_SPAdes_re-assembly_contigs.fa_assembly.RAST.CDS.1429_mRNA and bin36_SPAdes_re-assembly_contigs.fa_assembly.RAST.CDS.1429). Rhea 27715, 27717; KEGG R01227; MetaNetX MNXR100381.
- Phosphate + Guanosine <=> Guanine + Ribose 1-phosphate in the cytosol. guanosine:phosphate alpha-D-ribosyltransferase (EC 2.4.2.1, 2.4.2.15), encoded by bin36_SPAdes_re-assembly_contigs.fa_assembly.RAST.CDS.545. Rhea 13236; KEGG R02147; MetaNetX MNXR103345.
- Phosphate + Deoxyguanosine <=> Guanine + deoxyribose-1-phosphate in the cytosol. Deoxyguanosine:orthophosphate ribosyltransferase (EC 2.4.2.1, 2.4.2.4), encoded by bin36_SPAdes_re-assembly_contigs.fa_assembly.RAST.CDS.545. Rhea 27741; KEGG R01969; MetaNetX MNXR138729, MNXR103346.
- H2O + H+ + Guanine => NH3 + XAN in the cytosol. Guanine aminohydrolase (EC 3.5.4.3), encoded by bin36_SPAdes_re-assembly_contigs.fa_assembly.RAST.CDS.162_mRNA and bin36_SPAdes_re-assembly_contigs.fa_assembly.RAST.CDS.1046 and bin36_SPAdes_re-assembly_contigs.fa_assembly.RAST.CDS.162. Rhea 14668, 14666; KEGG R01676; MetaNetX MNXR100464.
- H2O + NAD + HYXN <=> NADH + H+ + XAN in the cytosol. hypoxanthine:NAD+ oxidoreductase (EC 1.17.1.4), encoded by bin36_SPAdes_re-assembly_contigs.fa_assembly.RAST.CDS.331_mRNA and bin36_SPAdes_re-assembly_contigs.fa_assembly.RAST.CDS.413_mRNA and bin36_SPAdes_re-assembly_contigs.fa_assembly.RAST.CDS.330_mRNA and bin36_SPAdes_re-assembly_contigs.fa_assembly.RAST.CDS.803 and bin36_SPAdes_re-assembly_contigs.fa_assembly.RAST.CDS.413 and bin36_SPAdes_re-assembly_contigs.fa_assembly.RAST.CDS.415 and bin36_SPAdes_re-assembly_contigs.fa_assembly.RAST.CDS.801_mRNA and bin36_SPAdes_re-assembly_contigs.fa_assembly.RAST.CDS.331 and bin36_SPAdes_re-assembly_contigs.fa_assembly.RAST.CDS.330 and bin36_SPAdes_re-assembly_contigs.fa_assembly.RAST.CDS.803_mRNA and bin36_SPAdes_re-assembly_contigs.fa_assembly.RAST.CDS.414 and bin36_SPAdes_re-assembly_contigs.fa_assembly.RAST.CDS.801 and bin36_SPAdes_re-assembly_contigs.fa_assembly.RAST.CDS.414_mRNA and bin36_SPAdes_re-assembly_contigs.fa_assembly.RAST.CDS.415_mRNA. Rhea 24673, 24671; KEGG R01768; MetaNetX MNXR100747.
- H2O + NAD + XAN => NADH + H+ + Urate in the cytosol. xanthine:NAD+ oxidoreductase (EC 1.17.1.4, 1.1.1.204), encoded by bin36_SPAdes_re-assembly_contigs.fa_assembly.RAST.CDS.331_mRNA and bin36_SPAdes_re-assembly_contigs.fa_assembly.RAST.CDS.413_mRNA and bin36_SPAdes_re-assembly_contigs.fa_assembly.RAST.CDS.330_mRNA and bin36_SPAdes_re-assembly_contigs.fa_assembly.RAST.CDS.803 and bin36_SPAdes_re-assembly_contigs.fa_assembly.RAST.CDS.413 and bin36_SPAdes_re-assembly_contigs.fa_assembly.RAST.CDS.415 and bin36_SPAdes_re-assembly_contigs.fa_assembly.RAST.CDS.801_mRNA and bin36_SPAdes_re-assembly_contigs.fa_assembly.RAST.CDS.331 and bin36_SPAdes_re-assembly_contigs.fa_assembly.RAST.CDS.330 and bin36_SPAdes_re-assembly_contigs.fa_assembly.RAST.CDS.803_mRNA and bin36_SPAdes_re-assembly_contigs.fa_assembly.RAST.CDS.414 and bin36_SPAdes_re-assembly_contigs.fa_assembly.RAST.CDS.801 and bin36_SPAdes_re-assembly_contigs.fa_assembly.RAST.CDS.414_mRNA and bin36_SPAdes_re-assembly_contigs.fa_assembly.RAST.CDS.415_mRNA. Rhea 16672; KEGG R02103; MetaNetX MNXR105225.
- Phosphate + Xanthosine <=> XAN + Ribose 1-phosphate in the cytosol. Xanthosine:orthophosphate ribosyltransferase (EC 2.4.2.1, 2.4.2.-), encoded by bin36_SPAdes_re-assembly_contigs.fa_assembly.RAST.CDS.545. Rhea 27641, 27639; KEGG R02297; MetaNetX MNXR103349.
- Phosphate + Inosine <=> HYXN + Ribose 1-phosphate in the cytosol. inosine:phosphate alpha-D-ribosyltransferase (EC 2.4.2.1, 2.4.2.15), encoded by bin36_SPAdes_re-assembly_contigs.fa_assembly.RAST.CDS.545. Rhea 27649; KEGG R01863; MetaNetX MNXR103347.
- Phosphate + Deoxyinosine <=> HYXN + deoxyribose-1-phosphate in the cytosol. Deoxyinosine:orthophosphate ribosyltransferase (EC 2.4.2.1, 2.4.2.4), encoded by bin36_SPAdes_re-assembly_contigs.fa_assembly.RAST.CDS.545. Rhea 27753; KEGG R02748; MetaNetX MNXR103348, MNXR138730.
- Phosphate + Deoxyadenosine <=> Adenine + deoxyribose-1-phosphate in the cytosol. Deoxyadenosine:orthophosphate ribosyltransferase (EC 2.4.2.1), encoded by bin36_SPAdes_re-assembly_contigs.fa_assembly.RAST.CDS.545. Rhea 27745; KEGG R02557; MetaNetX MNXR103344, MNXR138728.
- Phosphate + Adenosine <=> Adenine + Ribose 1-phosphate in the cytosol. Adenosine:phosphate alpha-D-ribosyltransferase (EC 2.4.2.1), encoded by bin36_SPAdes_re-assembly_contigs.fa_assembly.RAST.CDS.545. Rhea 27645; KEGG R01561; MetaNetX MNXR103343.
- ATP + H+ + GMP <=> ADP + GDP in the cytosol. ATP:GMP phosphotransferase (EC 2.7.4.8), encoded by bin36_SPAdes_re-assembly_contigs.fa_assembly.RAST.CDS.1481 and bin36_SPAdes_re-assembly_contigs.fa_assembly.RAST.CDS.1481_mRNA. Rhea 20783; KEGG R00332; MetaNetX MNXR100144.
- H2O + XMP => Phosphate + Xanthosine in the cytosol. Xanthosine 5'-phosphate phosphohydrolase (EC 3.1.3.5), encoded by (bin36_SPAdes_re-assembly_contigs.fa_assembly.RAST.CDS.987 and bin36_SPAdes_re-assembly_contigs.fa_assembly.RAST.CDS.1169 and bin36_SPAdes_re-assembly_contigs.fa_assembly.RAST.CDS.987_mRNA and bin36_SPAdes_re-assembly_contigs.fa_assembly.RAST.CDS.1169_mRNA) or (bin36_SPAdes_re-assembly_contigs.fa_assembly.RAST.CDS.1429_mRNA and bin36_SPAdes_re-assembly_contigs.fa_assembly.RAST.CDS.1429). Rhea 28531, 28533; KEGG R02719; MetaNetX MNXR102029, MNXR138658.
- H2O + NAD + IMP <=> NADH + H+ + XMP in the cytosol. IMP:NAD+ oxidoreductase (EC 1.1.1.205), encoded by bin36_SPAdes_re-assembly_contigs.fa_assembly.RAST.CDS.2701. Rhea 11711; KEGG R01130; MetaNetX MNXR100830, MNXR138530.
- ATP + AMP + H+ <=> 2 ADP in the cytosol. ATP:AMP phosphotransferase (EC 2.7.4.3), encoded by bin36_SPAdes_re-assembly_contigs.fa_assembly.RAST.CDS.32 and bin36_SPAdes_re-assembly_contigs.fa_assembly.RAST.CDS.32_mRNA. Rhea 12976; KEGG R00127; MetaNetX MNXR95450.
- H2O + dGMP => Phosphate + Deoxyguanosine in the cytosol. 2'-Deoxyguanosine 5'-monophosphate phosphohydrolase (EC 3.1.3.5), encoded by (bin36_SPAdes_re-assembly_contigs.fa_assembly.RAST.CDS.987 and bin36_SPAdes_re-assembly_contigs.fa_assembly.RAST.CDS.1169 and bin36_SPAdes_re-assembly_contigs.fa_assembly.RAST.CDS.987_mRNA and bin36_SPAdes_re-assembly_contigs.fa_assembly.RAST.CDS.1169_mRNA) or (bin36_SPAdes_re-assembly_contigs.fa_assembly.RAST.CDS.1429_mRNA and bin36_SPAdes_re-assembly_contigs.fa_assembly.RAST.CDS.1429). Rhea 29382; KEGG R01968; MetaNetX MNXR102038.
- GTP + trdrd => H2O + dGTP + trdox in the cytosol. 2'-Deoxyguanosine 5'-triphosphate:oxydized-thioredoxin 2'-oxidoreductase (EC 1.17.4.2), encoded by bin36_SPAdes_re-assembly_contigs.fa_assembly.RAST.CDS.406 and bin36_SPAdes_re-assembly_contigs.fa_assembly.RAST.CDS.406_mRNA and bin36_SPAdes_re-assembly_contigs.fa_assembly.RAST.CDS.2150_mRNA and bin36_SPAdes_re-assembly_contigs.fa_assembly.RAST.CDS.2150. KEGG R02020; MetaNetX MNXR104073.
- Pyruvate + dGTP <=> Phosphoenolpyruvate + H+ + dGDP in the cytosol. dGTP:pyruvate 2-O-phosphotransferase (EC 2.7.1.40), encoded by bin36_SPAdes_re-assembly_contigs.fa_assembly.RAST.CDS.1408_mRNA and bin36_SPAdes_re-assembly_contigs.fa_assembly.RAST.CDS.1408. Rhea 30794; KEGG R01858; MetaNetX MNXR95613.
- Pyruvate + dATP <=> Phosphoenolpyruvate + H+ + dADP in the cytosol. dATP:pyruvate 2-O-phosphotransferase (EC 2.7.1.40), encoded by bin36_SPAdes_re-assembly_contigs.fa_assembly.RAST.CDS.1408_mRNA and bin36_SPAdes_re-assembly_contigs.fa_assembly.RAST.CDS.1408. Rhea 30730; KEGG R01138; MetaNetX MNXR97145.
- ATP + H+ + dAMP <=> ADP + dADP in the cytosol. ATP:dAMP phosphotransferase (EC 2.7.4.3, 2.7.4.11), encoded by bin36_SPAdes_re-assembly_contigs.fa_assembly.RAST.CDS.32 and bin36_SPAdes_re-assembly_contigs.fa_assembly.RAST.CDS.32_mRNA. Rhea 23103; KEGG R01547; MetaNetX MNXR96117.
- ATP + dADP <=> ADP + dATP in the cytosol. ATP:dADP phosphotransferase (EC 2.7.4.6), encoded by bin36_SPAdes_re-assembly_contigs.fa_assembly.RAST.CDS.927_mRNA and bin36_SPAdes_re-assembly_contigs.fa_assembly.RAST.CDS.927. Rhea 27677, 27675; KEGG R01137; MetaNetX MNXR101940.
- ATP + H+ + dGMP <=> ADP + dGDP in the cytosol. ATP:(d)GMP phosphotransferase (EC 2.7.4.12, 2.7.4.8), encoded by bin36_SPAdes_re-assembly_contigs.fa_assembly.RAST.CDS.1481 and bin36_SPAdes_re-assembly_contigs.fa_assembly.RAST.CDS.1481_mRNA. Rhea 12700, 12698; KEGG R02090; MetaNetX MNXR97320.
- ATP + dGDP <=> ADP + dGTP in the cytosol. ATP:dGDP phosphotransferase (EC 2.7.4.6), encoded by bin36_SPAdes_re-assembly_contigs.fa_assembly.RAST.CDS.927_mRNA and bin36_SPAdes_re-assembly_contigs.fa_assembly.RAST.CDS.927. Rhea 27693, 27691; KEGG R01857; MetaNetX MNXR96118.
- H2O + L-Glutamine + PRPP => PPi + L-Glutamate + H+ + 5-Phosphoribosylamine in the cytosol. 5-phosphoribosylamine:diphosphate phospho-alpha-D-ribosyltransferase (glutamate-amidating) (EC 2.4.2.14), encoded by bin36_SPAdes_re-assembly_contigs.fa_assembly.RAST.CDS.299 and bin36_SPAdes_re-assembly_contigs.fa_assembly.RAST.CDS.299_mRNA. Rhea 14908; KEGG R01072; MetaNetX MNXR100287.
- ATP + Glycine + 5-Phosphoribosylamine => ADP + Phosphate + H+ + GAR in the cytosol. 5-Phospho-D-ribosylamine:glycine ligase (ADP-forming) (EC 6.3.4.13), encoded by bin36_SPAdes_re-assembly_contigs.fa_assembly.RAST.CDS.297 and bin36_SPAdes_re-assembly_contigs.fa_assembly.RAST.CDS.297_mRNA. Rhea 17456; KEGG R04144; MetaNetX MNXR103139.
- 10-Formyltetrahydrofolate + GAR <=> H+ + Tetrahydrofolate + N-Formyl-GAR in the cytosol. 10-Formyltetrahydrofolate:5'-phosphoribosylglycinamide formyltransferase (EC 2.1.2.2), encoded by bin36_SPAdes_re-assembly_contigs.fa_assembly.RAST.CDS.298_mRNA and bin36_SPAdes_re-assembly_contigs.fa_assembly.RAST.CDS.298. Rhea 15056; KEGG R04325; MetaNetX MNXR139268.
- 10-Formyltetrahydrofolate + AICAR <=> Tetrahydrofolate + FAICAR in the cytosol. 10-Formyltetrahydrofolate:5'-phosphoribosyl-5-amino-4-imidazolecarboxamide formyltransferase (EC 2.1.2.3), encoded by bin36_SPAdes_re-assembly_contigs.fa_assembly.RAST.CDS.258. Rhea 22195; KEGG R04560; MetaNetX MNXR139287.
- H2O + IMP <=> FAICAR in the cytosol. IMP 1,2-hydrolase (decyclizing) (EC 3.5.4.10, 2.1.2.3), encoded by bin36_SPAdes_re-assembly_contigs.fa_assembly.RAST.CDS.258. Rhea 18448; KEGG R01127; MetaNetX MNXR100783.
- H2O + ATP + L-Glutamine + N-Formyl-GAR => ADP + Phosphate + L-Glutamate + H+ + 5'-Phosphoribosylformylglycinamidine in the cytosol. 5'-Phosphoribosylformylglycinamide:L-glutamine amido-ligase (ADP-forming) (EC 6.3.5.3), encoded by bin36_SPAdes_re-assembly_contigs.fa_assembly.RAST.CDS.293 and bin36_SPAdes_re-assembly_contigs.fa_assembly.RAST.CDS.294 and bin36_SPAdes_re-assembly_contigs.fa_assembly.RAST.CDS.294_mRNA. Rhea 17132; KEGG R04463; MetaNetX MNXR139278, MNXR108904.
- ATP + 5'-Phosphoribosylformylglycinamidine => ADP + Phosphate + H+ + AIR in the cytosol. 2-(Formamido)-N1-(5-phosphoribosyl)acetamidine cyclo-ligase (ADP-forming) (EC 6.3.3.1), encoded by bin36_SPAdes_re-assembly_contigs.fa_assembly.RAST.CDS.292_mRNA and bin36_SPAdes_re-assembly_contigs.fa_assembly.RAST.CDS.292. Rhea 23033, 23035; KEGG R04208; MetaNetX MNXR108734, MNXR139261.
- ATP + GDP <=> ADP + GTP in the cytosol. ATP:GDP phosphotransferase (EC 2.7.4.6), encoded by bin36_SPAdes_re-assembly_contigs.fa_assembly.RAST.CDS.927_mRNA and bin36_SPAdes_re-assembly_contigs.fa_assembly.RAST.CDS.927. Rhea 27687, 27689; KEGG R00330; MetaNetX MNXR96119.
- H2O + AMP => Phosphate + Adenosine in the cytosol. Adenosine 5'-monophosphate phosphohydrolase (EC 3.1.3.5), encoded by bin36_SPAdes_re-assembly_contigs.fa_assembly.RAST.CDS.987 and bin36_SPAdes_re-assembly_contigs.fa_assembly.RAST.CDS.1169 and bin36_SPAdes_re-assembly_contigs.fa_assembly.RAST.CDS.987_mRNA and bin36_SPAdes_re-assembly_contigs.fa_assembly.RAST.CDS.1169_mRNA. Rhea 29376, 29378; KEGG R00183; MetaNetX MNXR102037.
- H2O + H+ + Adenosine => NH3 + Inosine in the cytosol. Adenosine aminohydrolase (EC 3.5.4.4), encoded by bin36_SPAdes_re-assembly_contigs.fa_assembly.RAST.CDS.63 and bin36_SPAdes_re-assembly_contigs.fa_assembly.RAST.CDS.63_mRNA. Rhea 24411; KEGG R01560; MetaNetX MNXR95432.
- ATP + L-Aspartate + 5'-Phosphoribosyl-4-carboxy-5-aminoimidazole => ADP + Phosphate + H+ + SAICAR in the cytosol. 1-(5-Phosphoribosyl)-5-amino-4-carboxyimidazole:L-aspartate ligase (ADP-forming) (EC 6.3.2.6), encoded by bin36_SPAdes_re-assembly_contigs.fa_assembly.RAST.CDS.295_mRNA and bin36_SPAdes_re-assembly_contigs.fa_assembly.RAST.CDS.295. Rhea 22631, 22629; KEGG R04591; MetaNetX MNXR103158, MNXR108987.
- SAICAR <=> H+ + Fumarate + AICAR in the cytosol. 1-(5'-Phosphoribosyl)-5-amino-4-(N-succinocarboxamide)-imidazole AMP-lyase (EC 4.3.2.2), encoded by bin36_SPAdes_re-assembly_contigs.fa_assembly.RAST.CDS.296. Rhea 23923; KEGG R04559; MetaNetX MNXR108966, MNXR95494.
- Adenylosuccinate <=> AMP + Fumarate in the cytosol. N6-(1,2-dicarboxyethyl)AMP AMP-lyase (fumarate-forming) (EC 4.3.2.2), encoded by bin36_SPAdes_re-assembly_contigs.fa_assembly.RAST.CDS.296 or bin36_SPAdes_re-assembly_contigs.fa_assembly.RAST.CDS.296. Rhea 16856; KEGG R01083; MetaNetX MNXR95493, MNXR140008.
- ATP + IDP <=> ADP + ITP in the cytosol. ATP:IDP phosphotransferase (EC 2.7.4.6), encoded by bin36_SPAdes_re-assembly_contigs.fa_assembly.RAST.CDS.927_mRNA and bin36_SPAdes_re-assembly_contigs.fa_assembly.RAST.CDS.927. Rhea 30350; KEGG R00722; MetaNetX MNXR101941.
- H2O + ITP => PPi + 2 H+ + IMP in the cytosol. Inosine 5'-triphosphate pyrophosphohydrolase (EC 3.6.1.-, 3.6.1.8, 3.6.1.19), encoded by bin36_SPAdes_re-assembly_contigs.fa_assembly.RAST.CDS.1454. Rhea 29402, 29400; KEGG R00720; MetaNetX MNXR102056.
- GTP + L-Aspartate + IMP => Phosphate + GDP + 2 H+ + Adenylosuccinate in the cytosol. IMP:L-aspartate ligase (GDP-forming) (EC 6.3.4.4), encoded by bin36_SPAdes_re-assembly_contigs.fa_assembly.RAST.CDS.1293 and bin36_SPAdes_re-assembly_contigs.fa_assembly.RAST.CDS.1293_mRNA. Rhea 15754, 15756; KEGG R01135; MetaNetX MNXR95495, MNXR140004.
- H2O + IMP => Phosphate + Inosine in the cytosol. Inosine 5'-monophosphate phosphohydrolase (EC 3.1.3.5, 3.1.3.99), encoded by (bin36_SPAdes_re-assembly_contigs.fa_assembly.RAST.CDS.987 and bin36_SPAdes_re-assembly_contigs.fa_assembly.RAST.CDS.1169 and bin36_SPAdes_re-assembly_contigs.fa_assembly.RAST.CDS.987_mRNA and bin36_SPAdes_re-assembly_contigs.fa_assembly.RAST.CDS.1169_mRNA) or (bin36_SPAdes_re-assembly_contigs.fa_assembly.RAST.CDS.1429_mRNA and bin36_SPAdes_re-assembly_contigs.fa_assembly.RAST.CDS.1429). Rhea 27719, 27721; KEGG R01126; MetaNetX MNXR102030.
- Pyruvate + GTP => GDP + Phosphoenolpyruvate + H+ in the cytosol. GTP:pyruvate 2-O-phosphotransferase (EC 2.7.1.40), encoded by bin36_SPAdes_re-assembly_contigs.fa_assembly.RAST.CDS.1408_mRNA and bin36_SPAdes_re-assembly_contigs.fa_assembly.RAST.CDS.1408. Rhea 30298; KEGG R00430; MetaNetX MNXR100460.
- ATP => PPi + H+ + cAMP in the cytosol. ATP diphosphate-lyase (cyclizing; 3',5'-cyclic-AMP-forming) (EC 4.6.1.1), encoded by bin36_SPAdes_re-assembly_contigs.fa_assembly.RAST.CDS.963_mRNA and bin36_SPAdes_re-assembly_contigs.fa_assembly.RAST.CDS.1253 and bin36_SPAdes_re-assembly_contigs.fa_assembly.RAST.CDS.963 and bin36_SPAdes_re-assembly_contigs.fa_assembly.RAST.CDS.698 and bin36_SPAdes_re-assembly_contigs.fa_assembly.RAST.CDS.1253_mRNA and bin36_SPAdes_re-assembly_contigs.fa_assembly.RAST.CDS.698_mRNA. Rhea 15392, 15390; KEGG R00089; MetaNetX MNXR95444.
- H2O + dAMP => Phosphate + Deoxyadenosine in the cytosol. 2'-Deoxyadenosine 5'-monophosphate phosphohydrolase (EC 3.1.3.5), encoded by (bin36_SPAdes_re-assembly_contigs.fa_assembly.RAST.CDS.987 and bin36_SPAdes_re-assembly_contigs.fa_assembly.RAST.CDS.1169 and bin36_SPAdes_re-assembly_contigs.fa_assembly.RAST.CDS.987_mRNA and bin36_SPAdes_re-assembly_contigs.fa_assembly.RAST.CDS.1169_mRNA) or (bin36_SPAdes_re-assembly_contigs.fa_assembly.RAST.CDS.1429_mRNA and bin36_SPAdes_re-assembly_contigs.fa_assembly.RAST.CDS.1429). Rhea 29374; KEGG R02088; MetaNetX MNXR102036.
- H2O + H+ + Deoxyadenosine => NH3 + Deoxyinosine in the cytosol. Deoxyadenosine aminohydrolase (EC 3.5.4.4), encoded by bin36_SPAdes_re-assembly_contigs.fa_assembly.RAST.CDS.63 and bin36_SPAdes_re-assembly_contigs.fa_assembly.RAST.CDS.63_mRNA. Rhea 28193; KEGG R02556; MetaNetX MNXR97076.
- GDP + trdrd => H2O + dGDP + trdox in the cytosol. 2'-Deoxyguanosine 5'-diphosphate:oxidized-thioredoxin 2'-oxidoreductase (EC 1.17.4.1), encoded by bin36_SPAdes_re-assembly_contigs.fa_assembly.RAST.CDS.2542 and bin36_SPAdes_re-assembly_contigs.fa_assembly.RAST.CDS.646 and bin36_SPAdes_re-assembly_contigs.fa_assembly.RAST.CDS.386. Rhea 28032, 28033; KEGG R02019; MetaNetX MNXR104062.
- ATP + CO2 + NH3 <=> ADP + 2 H+ + Carbamoylphosphate in the cytosol. ATP:carbamate phosphotransferase (EC 2.7.2.2), encoded by bin36_SPAdes_re-assembly_contigs.fa_assembly.RAST.CDS.1172 and bin36_SPAdes_re-assembly_contigs.fa_assembly.RAST.CDS.1172_mRNA. KEGG R00150; MetaNetX MNXR96482.
- ATP + dIDP <=> ADP + dITP in the cytosol. ATP:dIDP phosphotransferase (EC 2.7.4.6), encoded by bin36_SPAdes_re-assembly_contigs.fa_assembly.RAST.CDS.927_mRNA and bin36_SPAdes_re-assembly_contigs.fa_assembly.RAST.CDS.927. Rhea 30942; KEGG R03530; MetaNetX MNXR101934.
- H2O + dITP => PPi + 2 H+ + dIMP in the cytosol. 2'-Deoxyinosine-5'-triphosphate pyrophosphohydrolase (EC 3.6.1.-, 3.6.1.19), encoded by bin36_SPAdes_re-assembly_contigs.fa_assembly.RAST.CDS.1454. Rhea 28345, 28343; KEGG R03531; MetaNetX MNXR102050.
- ATP + trdrd => H2O + dATP + trdox in the cytosol. 2'-Deoxyadenosine 5'-triphosphate:oxydized-thioredoxin 2'-oxidoreductase (EC 1.17.4.2), encoded by bin36_SPAdes_re-assembly_contigs.fa_assembly.RAST.CDS.406 and bin36_SPAdes_re-assembly_contigs.fa_assembly.RAST.CDS.406_mRNA and bin36_SPAdes_re-assembly_contigs.fa_assembly.RAST.CDS.2150_mRNA and bin36_SPAdes_re-assembly_contigs.fa_assembly.RAST.CDS.2150. KEGG R02014; MetaNetX MNXR104070.
- 5-Hydroxy-2-oxo-4-ureido-2,5-dihydro-1H-imidazole-5-carboxylate => CO2 + (R)-Allantoin in the cytosol. rxn04457, no gene assigned. KEGG R06605; MetaNetX MNXR110387.
- ATP + H2O => ADP + Phosphate + H+ in the cytosol. ATP hydrolysis (EC 3.6.3.46, 3.6.3.18, 3.6.3.24, 3.6.3.29, 3.6.4.12, 3.6.3.1, 3.6.3.30, 3.6.3.4, 3.6.3.3, 3.6.3.16, 3.6.4.7, 3.6.3.49, 3.6.3.51, 3.6.3.44, 3.6.3.47, 3.6.4.4, 3.6.1.15, 3.6.3.11, 3.6.3.48, 3.6.3.27, 3.6.3.43, 3.6.3.52, 3.6.3.41, 3.6.3.19, 3.6.3.39, 3.6.3.6, 3.6.3.36, 3.6.4.11, 3.6.4.1, 3.6.3.10, 3.6.3.31, 3.6.3.20, 3.6.3.21, 3.6.3.37, 3.6.4.10, 3.6.3.23, 3.6.3.32, 3.6.3.53, 3.6.3.12, 3.6.3.14, 3.6.3.5, 3.6.3.22, 3.6.3.28, 3.6.3.54, 3.6.3.40, 3.6.3.15, 3.6.1.8, 3.6.3.25, 3.6.4.5, 3.6.4.9, 3.6.3.34, 3.6.3.38, 3.6.3.35, 3.6.4.2, 3.6.3.2, 3.6.3.8, 3.6.4.6, 3.6.3.7, 3.6.3.26, 3.6.3.50, 3.6.4.3, 3.6.3.17, 3.6.3.42, 3.6.3.33, 3.6.1.3, 3.6.3.55, 3.6.4.8, 3.6.3.9, 3.6.4.13, 3.6.1.5), no gene assigned. Rhea 15184, 24129; KEGG R00086, R10531; MetaNetX MNXR104655, MNXR115582.

Subsystem: Purine metabolism